The Consensus Genome-Scale Metabolic Model of Yeast (hongzhonglu/digital_cell_course): Steroid biosynthesis
Organism: Saccharomyces cerevisiae S288C
19 reactions and 13 genes.

1. acyl-CoA:sterol acyltransferase (oleoyl-CoA:ergosterol), ER membrane (r_0127), EC 2.3.1.26
   oleoyl-CoA + ergosterol -> CoA + ergosteryl oleate  (endoplasmic reticulum membrane)
   Genes: ARE1 [YCR048W] or ARE2 [YNR019W]
   Evidence: PMID 10672016
   Note: rxnDirection curated (PR #227)

2. C-s24 sterol reductase (r_0244), EC 1.3.1.71
   ergosta-5,7,22,24(28)-tetraen-3beta-ol + H+ + NADPH -> ergosterol + NADP(+)  (endoplasmic reticulum)
   Genes: ERG4 [YGL012W]

3. lanosterol synthase (r_0698), EC 5.4.99.7
   (S)-2,3-epoxysqualene -> lanosterol  (cytoplasm)
   Genes: ERG7 [YHR072W]

4. cytochrome P450 lanosterol 14-alpha-demethylase (NADP) (r_0317), EC 1.14.13.70, 1.6.2.4
   2 H+ + lanosterol + 3 NADPH + 3 oxygen -> 4,4-dimethyl-5alpha-cholesta-8,14,24-trien-3beta-ol + formate + 4 H2O + 3 NADP(+)  (cytoplasm)
   Genes: ERG11 [YHR007C] and NCP1 [YHR042W]
   Evidence: PMID 10622712

5. C-14 sterol reductase (r_0231), EC 1.3.1.70
   4,4-dimethyl-5alpha-cholesta-8,14,24-trien-3beta-ol + H+ + NADPH -> 14-demethyllanosterol + NADP(+)  (cytoplasm)
   Genes: ERG24 [YNL280C]

6. C-4 sterol methyl oxidase (4,4-dimethylzymosterol) (r_0241), EC 1.14.13.72
   14-demethyllanosterol [cytoplasm] + 5 H+ [cytoplasm] + 3 oxygen [cytoplasm] + 6 Ferrocytochrome b5 [endoplasmic reticulum membrane] -> 4beta-methylzymosterol-4alpha-carboxylic acid [cytoplasm] + 4 H2O [cytoplasm] + 6 Ferricytochrome b5 [endoplasmic reticulum membrane]
   Genes: ERG25 [YGR060W]
   Note: model.S(601,217) curated (PR #222)

7. C-3 sterol dehydrogenase (4-methylzymosterol) (r_0235), EC 1.1.1.170
   4beta-methylzymosterol-4alpha-carboxylic acid + NAD -> 3-dehydro-4-methylzymosterol + CO2 + NADH  (cytoplasm)
   Genes: ERG26 [YGL001C]
   Note: model.S(601,211) curated (PR #222)

8. C-3 sterol keto reductase (4-methylzymosterol) (r_0236), EC 1.1.1.270
   3-dehydro-4-methylzymosterol + H+ + NADPH -> 4alpha-methylzymosterol + NADP(+)  (cytoplasm)
   Genes: ERG27 [YLR100W]

9. C-4 methyl sterol oxidase (r_0238), EC 1.14.13.72
   4alpha-methylzymosterol + H+ + NADPH + oxygen -> H2O + NADP(+) + zymosterol intermediate 1a  (cytoplasm)
   Genes: ERG25 [YGR060W]

10. C-3 sterol dehydrogenase (r_0234), EC 1.1.1.170
   NADP(+) + zymosterol intermediate 1c -> CO2 + NADPH + zymosterol intermediate 2  (cytoplasm)
   Genes: ERG26 [YGL001C]
   Evidence: PMID 22194828
   Note: model.S(601,210) curated (PR #222)

11. C-3 sterol keto reductase (zymosterol) (r_0237), EC 1.1.1.270
   H+ + NADPH + zymosterol intermediate 2 -> NADP(+) + zymosterol  (cytoplasm)
   Genes: ERG27 [YLR100W]

12. cholestenol delta-isomerase, lumped reaction (r_1682)
   oxygen + S-adenosyl-L-methionine + zymosterol -> ergosta-5,7,22,24(28)-tetraen-3beta-ol + H+ + 2 H2O + S-adenosyl-L-homocysteine  (cytoplasm)

13. C-4 methyl sterol oxidase (r_0239), EC 1.14.13.72
   H+ + NADPH + oxygen + zymosterol intermediate 1a -> 2 H2O + NADP(+) + zymosterol intermediate 1b  (cytoplasm)
   Genes: ERG25 [YGR060W]

14. C-4 methyl sterol oxidase (r_0240), EC 1.14.13.72
   NADPH + oxygen + zymosterol intermediate 1b -> H2O + NADP(+) + zymosterol intermediate 1c  (cytoplasm)
   Genes: ERG25 [YGR060W]
   Evidence: PMID 22194828
   Note: model.S(601,216) curated (PR #222)

15. squalene epoxidase (NAD) (r_1010), EC 1.14.14.17
   H+ + NADH + oxygen + squalene -> (S)-2,3-epoxysqualene + H2O + NAD  (endoplasmic reticulum)
   Genes: ERG1 [YGR175C]
   Evidence: PMID 10622712

16. squalene epoxidase (NADP) (r_1011), EC 1.14.14.17
   H+ + NADPH + oxygen + squalene -> (S)-2,3-epoxysqualene + H2O + NADP(+)  (endoplasmic reticulum)
   Genes: ERG1 [YGR175C]
   Evidence: PMID 10622712

17. squalene synthase (r_1012), EC 2.5.1.21
   2 farnesyl diphosphate + H+ + NADPH -> 2 diphosphate + NADP(+) + squalene  (cytoplasm)
   Genes: ERG9 [YHR190W]

18. zymosteryl ester hydrolase (16:1), cell envelope (r_3262), EC 3.1.1.13
   H2O + zymosteryl palmitoleate -> H+ + zymosterol + palmitoleate  (cell envelope)
   Genes: YEH2 [YLR020C]
   Evidence: PMID 15632184

19. zymosteryl ester hydrolase (18:1), cell envelope (r_3263), EC 3.1.1.13
   H2O + zymosteryl oleate -> H+ + zymosterol + oleate  (cell envelope)
   Genes: YEH2 [YLR020C]
   Evidence: PMID 15632184